Aminobenzoate degradation in Bacillus subtilis subsp. subtilis str. BAB-1
Subsystem of Path2Models BMID000000142613, a genome-scale metabolic model of Bacillus subtilis subsp. subtilis str. BAB-1. It holds 5 reactions and 8 genes.
The model assigns no subsystems; reactions are grouped by the KEGG pathway of their KEGG reaction, so a group may be only a fragment of its pathway. Arrows are two-way because the pipeline did not curate directions.

1. (S)-3-Hydroxybutanoyl-CoA hydro-lyase, EC 4.2.1.-, 4.2.1.116, 4.2.1.17, 4.2.1.55
   H2O + crotonoyl-CoA(4-) ⇌ (S)-3-hydroxybutanoyl-CoA(4-)  (intracellular)
   Genes: I653_13620
   KEGG R03026

2. 4-Nitrophenyl phosphate phosphohydrolase, EC 3.1.3.1, 3.1.3.2, 3.1.3.41
   H2O + 4-nitrophenyl phosphate ⇌ H(+) + 4-nitrophenolate + phosphate  (intracellular)
   Genes: I653_01290 or I653_02885 or I653_04740
   KEGG R03024

3. Parathion,reduced-flavoprotein:oxygen oxidoreductase, EC 1.14.14.1
   H2O + an oxidized flavoprotein + paraoxon + sulfur ⇌ a reduced flavoprotein + parathion + dioxygen  (intracellular)
   Genes: I653_03650 or I653_12890
   KEGG R05259

4. Benzoyl phosphate phosphohydrolase, EC 3.6.1.7
   H2O + Benzoyl phosphate ⇌ 2 H(+) + benzoate + phosphate  (intracellular)
   Genes: I653_03835
   KEGG R01421

5. 3-hydroxy-5-oxohexanoyl-CoA:acetate CoA-transferase, EC 2.8.3.-, 2.8.3.8
   acetate + 3-hydroxy-5- oxohexanoyl-CoA ⇌ acetyl-CoA(4-) + 3-hydroxy-5-oxohexanoate  (intracellular)
   Genes: I653_10235
   KEGG R07832